1263001.0 (lanl/friendlyNets): Fatty acid elongation
Organism: Firmicutes bacterium CAG:114
12 reactions and 3 genes.
The model file names no subsystems; reactions are grouped by the subsystem or pathway that their identifiers have in BiGG, VMH, KEGG or MetaCyc, so a group may be only a fragment of its pathway.

- Hexanoyl-CoA + Acetyl-CoA <-> 3-Oxooctanoyl-CoA + CoA in the cytosol. Hexanoyl-CoA:acetyl-CoA C-acyltransferase (EC 2.3.1.16), encoded by CCY26118.1 or CCY26768.1.
- (S)-Hydroxydecanoyl-CoA <-> (2E)-Decenoyl-CoA + H2O in the cytosol. (S)-Hydroxydecanoyl-CoA hydro-lyase (EC 4.2.1.17, 4.2.1.74), encoded by CCY28347.1.
- (S)-3-Hydroxydodecanoyl-CoA <-> H2O + (2E)-Dodecenoyl-CoA in the cytosol. (S)-3-Hydroxydodecanoyl-CoA hydro-lyase (EC 4.2.1.17, 4.2.1.74), encoded by CCY28347.1.
- (S)-3-Hydroxyhexadecanoyl-CoA <-> (2E)-Hexadecenoyl-CoA + H2O in the cytosol. (S)-3-Hydroxyhexadecanoyl-CoA hydro-lyase (EC 4.2.1.17, 4.2.1.74), encoded by CCY28347.1.
- Acetyl-CoA + Octanoyl-CoA <-> 3-Oxodecanoyl-CoA + CoA in the cytosol. Octanoyl-CoA:acetyl-CoA C-acyltransferase (EC 2.3.1.16), encoded by CCY26118.1 or CCY26768.1 or CCY26118.1 or CCY26768.1.
- Myristoyl-CoA + Acetyl-CoA <-> 3-Oxopalmitoyl-CoA + CoA in the cytosol. myristoyl-CoA:acetylCoA C-myristoyltransferase (EC 2.3.1.155, 2.3.1.16), encoded by CCY26118.1 or CCY26768.1.
- (S)-Hydroxyoctanoyl-CoA <-> H2O + (2E)-Octenoyl-CoA in the cytosol. (S)-Hydroxyoctanoyl-CoA hydro-lyase (EC 4.2.1.17, 4.2.1.74), encoded by CCY28347.1.
- Acetyl-CoA + Decanoyl-CoA <-> 3-Oxododecanoyl-CoA + CoA in the cytosol. Decanoyl-CoA:acetyl-CoA C-acyltransferase (EC 2.3.1.16), encoded by CCY26118.1 or CCY26768.1 or CCY26118.1 or CCY26768.1.
- Acetyl-CoA + Butyryl-CoA <-> 3-Oxohexanoyl-CoA + CoA in the cytosol. butanoyl-CoA:acetyl-CoA C-butanoyltransferase (EC 2.3.1.16, 2.3.1.9), encoded by CCY26118.1 or CCY26768.1 or CCY26118.1 or CCY26768.1.
- (S)-3-Hydroxytetradecanoyl-CoA <-> (2E)-Tetradecenoyl-CoA + H2O in the cytosol. (S)-3-Hydroxytetradecanoyl-CoA hydro-lyase (EC 4.2.1.17, 4.2.1.74), encoded by CCY28347.1.
- (S)-Hydroxyhexanoyl-CoA <-> H2O + (2E)-Hexenoyl-CoA in the cytosol. (S)-Hydroxyhexanoyl-CoA hydro-lyase (EC 4.2.1.-, 4.2.1.17, 4.2.1.74), encoded by CCY28347.1.
- Acetyl-CoA + Lauroyl-CoA <-> 3-Oxotetradecanoyl-CoA + CoA in the cytosol. Lauroyl-CoA:acetyl-CoA C-acyltransferase (EC 2.3.1.16), encoded by CCY26118.1 or CCY26768.1 or CCY26118.1 or CCY26768.1.

Genes: CCY26118.1, CCY26768.1, CCY28347.1